One subsystem of bin_169 (David-Lee86/min-com-choc), a genome-scale metabolic model of an organism or community that the file does not name: 6 reactions and 3 genes.

1. rxn02261
   3-hydroxypropanoyl-CoA + H2O => H+ + 3-hydroxypropanoate + CoA  (cytosol)

2. 3-hydroxypropanoate:NAD+ oxidoreductase
   3-hydroxypropanoate + NAD+ <=> 3-oxopropanoate + NADH + H+  (cytosol)

3. L-Alanine:3-oxopropanoate aminotransferase
   3-oxopropanoate + L-alanine <=> β-alanine + pyruvate  (cytosol)
   Genes: bin_169_contig74_1539_2522_-

4. 3-Hydroxypropionyl-CoA hydro-lyase
   3-hydroxypropanoyl-CoA <=> acryloyl-CoA + H2O  (cytosol)

5. propionate-CoA ligase
   CoA + propanoate + ATP => propanoyl-CoA + diphosphate + AMP  (cytosol)
   Genes: (bin_169_contig60_100839_101720_-) or (bin_169_contig60_99764_100900_-)

6. PROPCOASYN-RXN
   propanoyl-CoA + an oxidized electron-transfer flavoprotein + H+ => acryloyl-CoA + a reduced electron-transfer flavoprotein  (cytosol)

Subsystem: beta-alanine biosynthesis II